AGORA2 Escherichia coli DEC9D: Nucleotide salvage pathway
Organism: Escherichia coli DEC9D
4 reactions and 6 genes.

reaction | equation | compartment | EC | gene rule | PMID
Adenine Phosphoribosyltransferase | Adenine + 5-Phospho-alpha-D-ribose 1-diphosphate => AMP + Diphosphate | cytosol | 2.4.2.7, 2.4.2.8 | WP_000127356.1 or BD26_RS21985 | -
Guanine Phosphoribosyltransferase | Guanine + 5-Phospho-alpha-D-ribose 1-diphosphate => GMP + Diphosphate | cytosol | 2.4.2.22, 2.4.2.7, 2.4.2.8 | BD26_RS23810 or BD26_RS22930 | -
Hypoxanthine Phosphoribosyltransferase (Hypoxanthine) | Hypoxanthine + 5-Phospho-alpha-D-ribose 1-diphosphate => IMP + Diphosphate | cytosol | 2.4.2.8 | BD26_RS23810 | -
uracil phosphoribosyltransferase | 5-Phospho-alpha-D-ribose 1-diphosphate + uracil => Diphosphate + UMP | cytosol | 2.4.2.9 | (BD26_RS11255 or WP_001295473.1) and unknown gene | -